# Phosphatidylcholine Biosynthesis PC(22:5(7Z,10Z,13Z,16Z,19Z)/22:2(13Z,16Z)) (SMP0014962, PW015833)

Organism: Homo sapiens
Category: Metabolite Pathway / Metabolic

## Reactions
1. PS(22:5(7Z,10Z,13Z,16Z,19Z)/22:2(13Z,16Z)) => Carbon dioxide + PE(22:5(7Z,10Z,13Z,16Z,19Z)/22:2(13Z,16Z)); catalysed by Phosphatidylserine decarboxylase proenzyme (PISD)
2. PE(22:5(7Z,10Z,13Z,16Z,19Z)/22:2(13Z,16Z)) + S-Adenosylmethionine => S-Adenosylhomocysteine + PE-NMe(22:5(7Z,10Z,13Z,16Z,19Z)/22:2(13Z,16Z)); catalysed by Phosphatidylethanolamine N-methyltransferase (PEMT)
3. PE-NMe(22:5(7Z,10Z,13Z,16Z,19Z)/22:2(13Z,16Z)) + S-Adenosylmethionine => S-Adenosylhomocysteine + PE-NMe2(22:5(7Z,10Z,13Z,16Z,19Z)/22:2(13Z,16Z)); catalysed by Phosphatidylethanolamine N-methyltransferase (PEMT); EC 2.1.1.71
4. PE-NMe2(22:5(7Z,10Z,13Z,16Z,19Z)/22:2(13Z,16Z)) + S-Adenosylmethionine => S-Adenosylhomocysteine + PC(22:5(7Z,10Z,13Z,16Z,19Z)/22:2(13Z,16Z)); catalysed by Phosphatidylethanolamine N-methyltransferase (PEMT); EC 2.1.1.71
5. Ethanolamine + Adenosine triphosphate => Adenosine diphosphate + Hydrogen Ion + O-Phosphoethanolamine; catalysed by Choline kinase alpha (CHKA); EC 2.7.1.82
6. Cytidine triphosphate + O-Phosphoethanolamine => CDP-Ethanolamine + Pyrophosphate; catalysed by Ethanolamine-phosphate cytidylyltransferase (PCYT2); EC 2.7.7.14
7. CDP-Ethanolamine + DG(22:5(7Z,10Z,13Z,16Z,19Z)/22:2(13Z,16Z)/0:0) => Cytidine monophosphate + PE(22:5(7Z,10Z,13Z,16Z,19Z)/22:2(13Z,16Z)); catalysed by Choline/ethanolaminephosphotransferase 1 (CEPT1)
8. Choline + Adenosine triphosphate => Adenosine diphosphate + Phosphorylcholine; catalysed by Choline kinase alpha (CHKA)
9. Cytidine triphosphate + Phosphorylcholine => CDP-Choline + Pyrophosphate; catalysed by Choline-phosphate cytidylyltransferase A (PCYT1A); EC 2.7.7.15
10. DG(22:5(7Z,10Z,13Z,16Z,19Z)/22:2(13Z,16Z)/0:0) + CDP-Choline => Cytidine monophosphate + Hydrogen Ion + PC(22:5(7Z,10Z,13Z,16Z,19Z)/22:2(13Z,16Z)); catalysed by Choline/ethanolaminephosphotransferase 1 (CEPT1)

## Proteins
Phosphatidylethanolamine N-methyltransferase (PEMT, Q9UBM1); Phosphatidylserine decarboxylase proenzyme (PISD, Q9UG56); Ethanolamine-phosphate cytidylyltransferase (PCYT2, Q99447); Choline/ethanolaminephosphotransferase 1 (CEPT1, Q9Y6K0); Choline kinase alpha (CHKA, P35790); Choline-phosphate cytidylyltransferase A (PCYT1A, P49585)

## Metabolites
Adenosine diphosphate; Adenosine triphosphate; CDP-Choline; CDP-Ethanolamine; Carbon dioxide; Choline; Cytidine monophosphate; Cytidine triphosphate; DG(22:5(7Z,10Z,13Z,16Z,19Z)/22:2(13Z,16Z)/0:0); Ethanolamine; Hydrogen Ion; O-Phosphoethanolamine; PC(22:5(7Z,10Z,13Z,16Z,19Z)/22:2(13Z,16Z)); PE(22:5(7Z,10Z,13Z,16Z,19Z)/22:2(13Z,16Z)); PE-NMe(22:5(7Z,10Z,13Z,16Z,19Z)/22:2(13Z,16Z)); PE-NMe2(22:5(7Z,10Z,13Z,16Z,19Z)/22:2(13Z,16Z)); PS(22:5(7Z,10Z,13Z,16Z,19Z)/22:2(13Z,16Z)); Phosphorylcholine; Pyrophosphate; S-Adenosylhomocysteine; S-Adenosylmethionine

## Summary
Phosphatidylcholines (PC) are a class of phospholipids that incorporate a phosphocholine headgroup into a diacylglycerol backbone. They are the most abundant phospholipid in eukaryotic cell membranes and has both structural and signalling roles. In eukaryotes, there exist two phosphatidylcholine biosynthesis pathways: the Kennedy pathway and the methylation pathway. The Kennedy pathway begins with the direct phosphorylation of free choline into phosphocholine followed by conversion into CDP-choline and subsequently phosphatidylcholine. It is the major synthesis route in animals. The methylation pathway involves the 3 successive methylations of phosphatidylethanolamine to form phosphatidylcholine. The first reaction of the Kennedy pathway involves the cytosol-localized enzyme choline/ethanolamine kinase catalyzing the conversion of choline into phosphocholine. Second, choline-phosphate cytidylyltransferase, localized to the endoplasmic reticulum membrane, catalyzes the conversion of phosphocholine to CDP-choline. Last, choline/ethanolaminephosphotransferase catalyzes phosphatidylcholine biosynthesis from CDP-choline. It requires either magnesium or manganese ions as cofactors. A parallel Kennedy pathway forms phosphatidylethanolamine from ethanolamine - the only difference being a different enzyme, ethanolamine-phosphate cytidylyltransferase, catalyzing the second step. Phosphatidylethanolamine is also synthesized from phosphatidylserine in the mitochondrial membrane by phosphatidylserine decarboxylase. Phosphatidylethanolamine funnels into the methylation pathway in which phosphatidylethanolamine N-methyltransferase (PEMT) then catalyzes three sequential N-methylation steps to convert phosphatidylethanolamine to phosphatidylcholine. PEMT uses S-adenosyl-L-methionine as a methyl donor.

## References
PMID 19915674, PMID 22791820, PMID 10893425, PMID 24387990, PMID 24387991, PMID 7918629, PMID 9083101, PMID 14702039